# Sulfur relay system - Chlamydia trachomatis L2/434/Bu
KEGG pathway ctb04122
Organism: Chlamydia trachomatis L2/434/Bu (Prokaryotes > Bacteria > Chlamydiota > Chlamydia)
Genes are placed on KEGG's reference pathway by orthology. The organism may not use every step.
Class: Genetic Information Processing > Folding, sorting and degradation

Ubiquitin and ubiquitin-like proteins (Ubls) are signalling messengers that control many cellular functions, such as cell proliferation, apoptosis, and DNA repair. It is suggested that Ub-protein modification evolved from prokaryotic sulfurtransfer systems. Molybdenum cofactor (Moco) and thiamin are sulfur-containing cofactors whose biosynthesis includes a key sulfur transfer step that uses unique sulfur carrier proteins, MoaD and ThiS. Ubiquitin, MoaD, and ThiS are all structurally related proteins whose C-termini are activated through adenylation by homologous E1-like enzymes. s2T biosynthesis may share similar chemistry with Moco and thiamin synthesis. In Saccharomyces cerevisiae, Urm1 and Uba4 function as part of a ubl protein conjugation system, though they have sequence homology to bacterial sulfur-transfer enzymes and the ability to function in sulfur transfer.

Genes
CTL0090: Cysteine desulfurase (EC 2.8.1.7) [K04487; EC 2.8.1.7]
CTL0510: putative cysteine desulfurase [K04487; EC 2.8.1.7]
trmU (CTL0539): tRNA (5-methylaminomethyl-2-thiouridylate)-methyltransferase [K00566; EC 2.8.1.13]
